One subsystem of EMBL GEMs Lachnoanaerobaculum saburreum DNF00896, a genome-scale metabolic model of Lachnoanaerobaculum saburreum DNF00896: 3 reactions and 4 genes.
The model file names no subsystems; reactions are grouped by the subsystem or pathway that their identifiers have in BiGG, VMH, KEGG or MetaCyc, so a group may be only a fragment of its pathway.

reaction | equation | compartment | EC | gene rule | PMID
D Fructose 1 phosphate D glyceraldehyde 3 phosphate lyase | D-Fructose 1-phosphate <-> Dihydroxyacetone phosphate + D-Glyceraldehyde | cytosol | 4.1.2.13 | WP_009445416.1 | -
Mannose 1 phosphate guanylyltransferase | GTP + H+ + D-Mannose 1-phosphate -> GDP-D-mannose + Diphosphate | cytosol | 2.7.7.13 | WP_060930989.1 or WP_060931799.1 | -
D sorbitol dehydrogenase  D fructose producing | NAD+ + D-Sorbitol -> D-Fructose + H+ + NADH | cytosol | 1.1.1.15 | WP_060931368.1 | -

Genes: WP_009445416.1, WP_060930989.1, WP_060931799.1, WP_060931368.1

Subsystem: Fructose and mannose metabolism